C5-Branched dibasic acid metabolism - Acetobacter pasteurianus IFO 3283-01
KEGG pathway apt00660
Organism: Acetobacter pasteurianus IFO 3283-01 (Prokaryotes > Bacteria > Alphaproteobacteria > Acetobacter)
The steps and any description are KEGG's general ones. This genome's genes are matched to them by orthology.
Class: Metabolism > Carbohydrate metabolism

[Isoleucine biosynthesis, pyruvate => 2-oxobutanoate (module M00535, partly present)]
(1) Pyruvate => (R)-2-Methylmalate. Reaction R07399. No gene is listed for this step.
(2) (R)-2-Methylmalate <=> 2-Methylmaleate. (R)-2-Methylmalate <=> 2-Methylmaleate + H2O (R03896, EC 4.2.1.35). Catalysed by 3-isopropylmalate/(R)-2-methylmalate dehydratase large subunit: APA01_17130; 3-isopropylmalate/(R)-2-methylmalate dehydratase small subunit: APA01_17120.
(3) 2-Methylmaleate <=> D-erythro-3-Methylmalate. 2-Methylmaleate + H2O <=> D-erythro-3-Methylmalate (R03898, EC 4.2.1.35). Catalysed by 3-isopropylmalate/(R)-2-methylmalate dehydratase large subunit: APA01_17130; 3-isopropylmalate/(R)-2-methylmalate dehydratase small subunit: APA01_17120.
(4) D-erythro-3-Methylmalate <=> 2-Oxobutanoate. 2-Oxobutanoate + CO2 + NADH + H+ <=> D-erythro-3-Methylmalate + NAD+ (R00994, EC 1.1.1.85). Catalysed by 3-isopropylmalate dehydrogenase: APA01_17110.

[Further reactions]
  Pyruvate => (S)-2-Acetolactate. (S)-2-Acetolactate + CO2 <=> 2 Pyruvate (R00226, EC 2.2.1.6). Catalysed by acetolactate synthase I/II/III large subunit: APA01_03810, APA01_19270; acetolactate synthase I/III small subunit: APA01_19260.
  (S)-2-Acetolactate => (R)-Acetoin. (S)-2-Acetolactate <=> (R)-Acetoin + CO2 (R02948, EC 4.1.1.5). Catalysed by acetolactate decarboxylase: aldC (APA01_03800).
